Sulfur cycle - Mesorhizobium sp. WSM4906
KEGG pathway mewm01320
Organism: Mesorhizobium sp. WSM4906 (Prokaryotes > Bacteria > Alphaproteobacteria > Mesorhizobium)
Genes are placed on KEGG's reference pathway by orthology. The organism may not use every step.
Only part of this genome's gene assignments is listed here.
Class: Pathway map

Sulfur is one of the six most common chemical elements CHNOPS that constitute living organisms. This map shows a biogeochemical cycle of sulfur compounds and how different microorganisms are responsible for chemical transformations under different environments including atmospheric, hydrospheric and lithospheric environments. Details of chemical reactions and responsible enzymes are shown in map00920 for Sulfur metabolism. Here chemical transformations are represented by KEGG modules, including sulfur reduction from elemental sulfur to hydrogen sulfide by sulfur-reducing bacteria and archaea, sulfide oxidation from hydrogen sulfide to elemental sulfur by sulfur-oxidizing phototrophs, sulfur oxidataion from thiosulfate to sulfate by sulfur-oxidizing chemotrophs, dissimilatory sulfate reduction by sulfate-reducing bacteria and archaea, and assimilatory sulfate reduction by both prokaryotes and eukaryotes excluding animals.

Reactions
* Sulfate => Adenylyl sulfate. ATP + Sulfate <=> Diphosphate + Adenylyl sulfate (R00529, EC 2.7.7.4). Catalysed by bifunctional enzyme CysN/CysC: cysN (QAZ22_27945); sulfate adenylyltransferase subunit 2: cysD (QAZ22_27950).
* Adenylyl sulfate => 3'-Phosphoadenylyl sulfate. ATP + Adenylyl sulfate <=> ADP + 3'-Phosphoadenylyl sulfate (R00509, EC 2.7.1.25). Catalysed by bifunctional enzyme CysN/CysC: cysN.
* Links S,S-Dimethyl-beta-propiothetin and Acrylic acid + Dimethyl sulfide. S,S-Dimethyl-beta-propiothetin <=> Dimethyl sulfide + Acrylic acid (R02574, EC 4.4.1.3). Catalysed by dimethylpropiothetin dethiomethylase: QAZ22_17615.

Modules complete in this genome
* Cysteine biosynthesis, serine => cysteine (M00021)
